One subsystem of SRR9222439.asm1 (Gibbons-Lab/2021_microbiome_course_data), a genome-scale metabolic model of an organism or community that the file does not name: 10 reactions and 6 genes.
The model file names no subsystems; reactions are grouped by the subsystem or pathway that their identifiers have in BiGG, VMH, KEGG or MetaCyc, so a group may be only a fragment of its pathway.

1. N-Acetylneuraminate pyruvate-lyase, EC 2.5.1.56
   N-Acetyl-D-mannosamine + H2O + Phosphoenolpyruvate <-> N-Acetylneuraminate + Phosphate  (cytosol)
   Genes: k141_76_579

2. Murein D,D-carboxypeptidase (murein5p3p) (periplasm), EC 3.4.16.4
   H2O + Two linked disacharide pentapeptide and tripeptide murein units (uncrosslinked, middle of chain) -> D-Alanine + Two linked disacharide tetrapeptide and tripeptide murein units (uncrosslinked, middle of chain)  (periplasm)

3. Murein polymerizing transglycosylase
   2 Undecaprenyl-diphospho-N-acetylmuramoyl-(N-acetylglucosamine)-L-ala-D-glu-meso-2,6-diaminopimeloyl-D-ala-D-ala [cytosol] -> 2 H+ [cytosol] + Two linked disacharide pentapeptide murein units (uncrosslinked, middle of chain) [periplasm] + 2 Undecaprenyl diphosphate [cytosol]
   Genes: k141_13_38 or k141_38_15 or k141_56_108 or k141_56_109 or (k141_13_38 and k141_38_15) or (k141_13_38 and k141_56_108)

4. Murein crosslinking transpeptidase 1A:(A2pm->D-ala) (periplasm)
   Two linked disacharide pentapeptide murein units (uncrosslinked, middle of chain) -> D-Alanine + Two disacharide linked murein units, pentapeptide crosslinked tetrapeptide (A2pm->D-ala) (middle of chain)  (periplasm)
   Genes: k141_13_38 or k141_38_14 or (k141_13_38 and k141_38_14)

5. Murein L,D-carboxypeptidase (murein5px4p) (periplasm), EC 3.4.17.13
   H2O + Two disacharide linked murein units, pentapeptide crosslinked tetrapeptide (A2pm->D-ala) (middle of chain) -> D-Alanyl-D-alanine + Two disacharide linked murein units, tripeptide crosslinked tetrapeptide (A2pm->D-ala) (middle of chain)  (periplasm)

6. Murein crosslinking transpeptidase 1B:(A2pm->A2pm) (periplasm)
   Two linked disacharide pentapeptide murein units (uncrosslinked, middle of chain) -> D-Alanyl-D-alanine + Two disacharide linked murein units, pentapeptide corsslinked tripeptide (A2pm->A2pm) (middle of chain)  (periplasm)
   Genes: k141_13_38 or k141_38_14

7. Murein L,D-carboxypeptidase (murein5px3p) (periplasm), EC 3.4.17.13
   H2O + Two disacharide linked murein units, pentapeptide corsslinked tripeptide (A2pm->A2pm) (middle of chain) -> D-Alanyl-D-alanine + Two disacharide linked murein units, tripeptide crosslinked tripeptide (A2pm->A2pm) (middle of chain)  (periplasm)

8. Murein polymerizing transglycosylase 2 (three linked units)
   Two linked disacharide pentapeptide murein units (uncrosslinked, middle of chain) [periplasm] + Undecaprenyl-diphospho-N-acetylmuramoyl-(N-acetylglucosamine)-L-ala-D-glu-meso-2,6-diaminopimeloyl-D-ala-D-ala [cytosol] -> H+ [cytosol] + Three linked disacharide pentapeptide murein units (uncrosslinked, middle of chain) [periplasm] + Undecaprenyl diphosphate [cytosol]
   Genes: k141_13_38 or k141_38_15 or k141_56_108 or (k141_13_38 and k141_38_15) or (k141_13_38 and k141_56_108)

9. Murein crosslinking transpeptidase 1A:(A2pm->D-ala) (periplasm)
   Three linked disacharide pentapeptide murein units (uncrosslinked, middle of chain) -> 2 D-Alanine + Three disacharide linked murein units (pentapeptide crosslinked tetrapeptide (A2pm->D-ala) tetrapeptide corsslinked tetrapeptide (A2pm->D-ala)) (middle of chain)  (periplasm)
   Genes: k141_13_38 or k141_38_14 or (k141_13_38 and k141_38_14)

10. Murein D,D-carboxypeptidase (murein5px4px4p) (periplasm), EC 3.4.16.4
   H2O + Three disacharide linked murein units (pentapeptide crosslinked tetrapeptide (A2pm->D-ala) tetrapeptide corsslinked tetrapeptide (A2pm->D-ala)) (middle of chain) -> D-Alanine + Three disacharide linked murein units (tetrapeptide crosslinked tetrapeptide (A2pm->D-ala) & tetrapeptide corsslinked tetrapeptide (A2pm->D-ala)) (middle of chain)  (periplasm)

Genes: k141_76_579, k141_13_38, k141_38_14, k141_38_15, k141_56_108, k141_56_109

Subsystem: Murein Biosynthesis